# Fatty acid biosynthesis - Listeria monocytogenes NE dc2014
KEGG pathway lmok00061
Organism: Listeria monocytogenes NE dc2014 (Prokaryotes > Bacteria > Bacilli > Listeria)
Genes are placed on KEGG's reference pathway by orthology. The organism may not use every step.
Class: Metabolism > Lipid metabolism

[Fatty acid biosynthesis, elongation (module M00083, complete in this genome)]
Step 1: Acetyl-[acyl-carrier protein] + Malonyl-[acyl-carrier protein] => Acetoacetyl-[acp]. Acetyl-[acyl-carrier protein] + Malonyl-[acyl-carrier protein] <=> Acetoacetyl-[acp] + CO2 + Acyl-carrier protein (R04355, EC 2.3.1.179). Catalysed by 3-oxoacyl-[acyl-carrier-protein] synthase II: CQ02_11425.
Step 2: Acetoacetyl-[acp] <=> (3R)-3-Hydroxybutanoyl-[acyl-carrier protein]. (3R)-3-Hydroxybutanoyl-[acyl-carrier protein] + NADP+ <=> Acetoacetyl-[acp] + NADPH + H+ (R04533, EC 1.1.1.100). Catalysed by 3-oxoacyl-[acyl-carrier protein] reductase: CQ02_14430.
Step 3: (3R)-3-Hydroxybutanoyl-[acyl-carrier protein] <=> But-2-enoyl-[acyl-carrier protein]. (3R)-3-Hydroxybutanoyl-[acyl-carrier protein] <=> But-2-enoyl-[acyl-carrier protein] + H2O (R04428, EC 4.2.1.59). Catalysed by 3-hydroxyacyl-[acyl-carrier-protein] dehydratase: CQ02_12810.
Step 4: But-2-enoyl-[acyl-carrier protein] <=> Butyryl-[acp]. Butyryl-[acp] + NAD+ <=> But-2-enoyl-[acyl-carrier protein] + NADH + H+ (R04429, EC 1.3.1.9). Catalysed by enoyl-[acyl-carrier protein] reductase I: CQ02_05065; enoyl-[acyl-carrier protein] reductase II: CQ02_04245. Alternatively: Butyryl-[acp] + NADP+ <=> But-2-enoyl-[acyl-carrier protein] + NADPH + H+ (R04430, EC 1.3.1.10, 1.3.1.104). Catalysed by enoyl-[acyl-carrier protein] reductase I: CQ02_05065; enoyl-[acyl-carrier protein] reductase III: CQ02_08775.
Step 5: Butyryl-[acp] + Malonyl-[acyl-carrier protein] => 3-Oxohexanoyl-[acp]. Butyryl-[acp] + Malonyl-[acyl-carrier protein] <=> 3-Oxohexanoyl-[acp] + CO2 + Acyl-carrier protein (R04952, EC 2.3.1.179). Catalysed by 3-oxoacyl-[acyl-carrier-protein] synthase II: CQ02_11425.
Step 6: 3-Oxohexanoyl-[acp] <=> (3R)-3-Hydroxyhexanoyl-[acyl-carrier protein]. (3R)-3-Hydroxyhexanoyl-[acyl-carrier protein] + NADP+ <=> 3-Oxohexanoyl-[acp] + NADPH + H+ (R04953, EC 1.1.1.100). Catalysed by 3-oxoacyl-[acyl-carrier protein] reductase: CQ02_14430.
Step 7: (3R)-3-Hydroxyhexanoyl-[acyl-carrier protein] <=> trans-Hex-2-enoyl-[acp]. (3R)-3-Hydroxyhexanoyl-[acyl-carrier protein] <=> trans-Hex-2-enoyl-[acp] + H2O (R04954, EC 4.2.1.59). Catalysed by 3-hydroxyacyl-[acyl-carrier-protein] dehydratase: CQ02_12810.
Step 8: trans-Hex-2-enoyl-[acp] <=> Hexanoyl-[acp]. Hexanoyl-[acp] + NAD+ <=> trans-Hex-2-enoyl-[acp] + NADH + H+ (R04955, EC 1.3.1.9). Catalysed by enoyl-[acyl-carrier protein] reductase I: CQ02_05065; enoyl-[acyl-carrier protein] reductase II: CQ02_04245. Alternatively: Hexanoyl-[acp] + NADP+ <=> trans-Hex-2-enoyl-[acp] + NADPH + H+ (R04956, EC 1.3.1.10, 1.3.1.104). Catalysed by enoyl-[acyl-carrier protein] reductase I: CQ02_05065; enoyl-[acyl-carrier protein] reductase III: CQ02_08775.
Step 9: Hexanoyl-[acp] + Malonyl-[acyl-carrier protein] => 3-Oxooctanoyl-[acp]. Hexanoyl-[acp] + Malonyl-[acyl-carrier protein] <=> 3-Oxooctanoyl-[acp] + CO2 + Acyl-carrier protein (R04957, EC 2.3.1.179). Catalysed by 3-oxoacyl-[acyl-carrier-protein] synthase II: CQ02_11425.
Step 10: 3-Oxooctanoyl-[acp] <=> (3R)-3-Hydroxyoctanoyl-[acyl-carrier protein]. (3R)-3-Hydroxyoctanoyl-[acyl-carrier protein] + NADP+ <=> 3-Oxooctanoyl-[acp] + NADPH + H+ (R04536, EC 1.1.1.100). Catalysed by 3-oxoacyl-[acyl-carrier protein] reductase: CQ02_14430.
Step 11: (3R)-3-Hydroxyoctanoyl-[acyl-carrier protein] <=> trans-Oct-2-enoyl-[acp]. (3R)-3-Hydroxyoctanoyl-[acyl-carrier protein] <=> trans-Oct-2-enoyl-[acp] + H2O (R04537, EC 4.2.1.59). Catalysed by 3-hydroxyacyl-[acyl-carrier-protein] dehydratase: CQ02_12810.
Step 12: trans-Oct-2-enoyl-[acp] <=> Octanoyl-[acp]. Octanoyl-[acp] + NAD+ <=> trans-Oct-2-enoyl-[acp] + NADH + H+ (R04958, EC 1.3.1.9). Catalysed by enoyl-[acyl-carrier protein] reductase I: CQ02_05065; enoyl-[acyl-carrier protein] reductase II: CQ02_04245. Alternatively: Octanoyl-[acp] + NADP+ <=> trans-Oct-2-enoyl-[acp] + NADPH + H+ (R04959, EC 1.3.1.10, 1.3.1.104). Catalysed by enoyl-[acyl-carrier protein] reductase I: CQ02_05065; enoyl-[acyl-carrier protein] reductase III: CQ02_08775.
Step 13: Octanoyl-[acp] + Malonyl-[acyl-carrier protein] => 3-Oxodecanoyl-[acp]. Octanoyl-[acp] + Malonyl-[acyl-carrier protein] <=> 3-Oxodecanoyl-[acp] + CO2 + Acyl-carrier protein (R04960, EC 2.3.1.179). Catalysed by 3-oxoacyl-[acyl-carrier-protein] synthase II: CQ02_11425.
Step 14: 3-Oxodecanoyl-[acp] <=> (3R)-3-Hydroxydecanoyl-[acyl-carrier protein]. (3R)-3-Hydroxydecanoyl-[acyl-carrier protein] + NADP+ <=> 3-Oxodecanoyl-[acp] + NADPH (R04534, EC 1.1.1.100). Catalysed by 3-oxoacyl-[acyl-carrier protein] reductase: CQ02_14430.
Step 15: (3R)-3-Hydroxydecanoyl-[acyl-carrier protein] <=> trans-Dec-2-enoyl-[acp]. (3R)-3-Hydroxydecanoyl-[acyl-carrier protein] <=> trans-Dec-2-enoyl-[acp] + H2O (R04535, EC 4.2.1.59). Catalysed by 3-hydroxyacyl-[acyl-carrier-protein] dehydratase: CQ02_12810.
Step 16: trans-Dec-2-enoyl-[acp] <=> Decanoyl-[acp]. Decanoyl-[acp] + NAD+ <=> trans-Dec-2-enoyl-[acp] + NADH + H+ (R04961, EC 1.3.1.9). Catalysed by enoyl-[acyl-carrier protein] reductase I: CQ02_05065; enoyl-[acyl-carrier protein] reductase II: CQ02_04245. Alternatively: Decanoyl-[acp] + NADP+ <=> trans-Dec-2-enoyl-[acp] + NADPH + H+ (R04962, EC 1.3.1.10, 1.3.1.104). Catalysed by enoyl-[acyl-carrier protein] reductase I: CQ02_05065; enoyl-[acyl-carrier protein] reductase III: CQ02_08775.
Step 17: Decanoyl-[acp] + Malonyl-[acyl-carrier protein] => 3-Oxododecanoyl-[acp]. Decanoyl-[acp] + Malonyl-[acyl-carrier protein] <=> 3-Oxododecanoyl-[acp] + CO2 + Acyl-carrier protein (R04963, EC 2.3.1.179). Catalysed by 3-oxoacyl-[acyl-carrier-protein] synthase II: CQ02_11425.
Step 18: 3-Oxododecanoyl-[acp] <=> (3R)-3-Hydroxydodecanoyl-[acyl-carrier protein]. (3R)-3-Hydroxydodecanoyl-[acyl-carrier protein] + NADP+ <=> 3-Oxododecanoyl-[acp] + NADPH + H+ (R04964, EC 1.1.1.100). Catalysed by 3-oxoacyl-[acyl-carrier protein] reductase: CQ02_14430.
Step 19: (3R)-3-Hydroxydodecanoyl-[acyl-carrier protein] <=> trans-Dodec-2-enoyl-[acp]. (3R)-3-Hydroxydodecanoyl-[acyl-carrier protein] <=> trans-Dodec-2-enoyl-[acp] + H2O (R04965, EC 4.2.1.59). Catalysed by 3-hydroxyacyl-[acyl-carrier-protein] dehydratase: CQ02_12810.
Step 20: trans-Dodec-2-enoyl-[acp] <=> Dodecanoyl-[acyl-carrier protein]. Dodecanoyl-[acyl-carrier protein] + NAD+ <=> trans-Dodec-2-enoyl-[acp] + NADH + H+ (R04724, EC 1.3.1.9). Catalysed by enoyl-[acyl-carrier protein] reductase I: CQ02_05065; enoyl-[acyl-carrier protein] reductase II: CQ02_04245. Alternatively: Dodecanoyl-[acyl-carrier protein] + NADP+ <=> trans-Dodec-2-enoyl-[acp] + NADPH + H+ (R04725, EC 1.3.1.10, 1.3.1.104). Catalysed by enoyl-[acyl-carrier protein] reductase I: CQ02_05065; enoyl-[acyl-carrier protein] reductase III: CQ02_08775.
Step 21: Dodecanoyl-[acyl-carrier protein] + Malonyl-[acyl-carrier protein] => 3-Oxotetradecanoyl-[acp]. Dodecanoyl-[acyl-carrier protein] + Malonyl-[acyl-carrier protein] <=> 3-Oxotetradecanoyl-[acp] + CO2 + Acyl-carrier protein (R04726, EC 2.3.1.179). Catalysed by 3-oxoacyl-[acyl-carrier-protein] synthase II: CQ02_11425.
Step 22: 3-Oxotetradecanoyl-[acp] <=> (3R)-3-Hydroxytetradecanoyl-[acyl-carrier protein]. (3R)-3-Hydroxytetradecanoyl-[acyl-carrier protein] + NADP+ <=> 3-Oxotetradecanoyl-[acp] + NADPH + H+ (R04566, EC 1.1.1.100). Catalysed by 3-oxoacyl-[acyl-carrier protein] reductase: CQ02_14430.
Step 23: (3R)-3-Hydroxytetradecanoyl-[acyl-carrier protein] <=> trans-Tetradec-2-enoyl-[acp]. (3R)-3-Hydroxytetradecanoyl-[acyl-carrier protein] <=> trans-Tetradec-2-enoyl-[acp] + H2O (R04568, EC 4.2.1.59). Catalysed by 3-hydroxyacyl-[acyl-carrier-protein] dehydratase: CQ02_12810.
Step 24: trans-Tetradec-2-enoyl-[acp] <=> Tetradecanoyl-[acp]. Tetradecanoyl-[acp] + NAD+ <=> trans-Tetradec-2-enoyl-[acp] + NADH + H+ (R04966, EC 1.3.1.9). Catalysed by enoyl-[acyl-carrier protein] reductase I: CQ02_05065; enoyl-[acyl-carrier protein] reductase II: CQ02_04245. Alternatively: Tetradecanoyl-[acp] + NADP+ <=> trans-Tetradec-2-enoyl-[acp] + NADPH + H+ (R04967, EC 1.3.1.10, 1.3.1.104). Catalysed by enoyl-[acyl-carrier protein] reductase I: CQ02_05065; enoyl-[acyl-carrier protein] reductase III: CQ02_08775.
Step 25: Tetradecanoyl-[acp] + Malonyl-[acyl-carrier protein] => 3-Oxohexadecanoyl-[acp]. Tetradecanoyl-[acp] + Malonyl-[acyl-carrier protein] <=> 3-Oxohexadecanoyl-[acp] + CO2 + Acyl-carrier protein (R04968, EC 2.3.1.179). Catalysed by 3-oxoacyl-[acyl-carrier-protein] synthase II: CQ02_11425.
Step 26: 3-Oxohexadecanoyl-[acp] <=> (3R)-3-Hydroxypalmitoyl-[acyl-carrier protein]. (3R)-3-Hydroxypalmitoyl-[acyl-carrier protein] + NADP+ <=> 3-Oxohexadecanoyl-[acp] + NADPH + H+ (R04543, EC 1.1.1.100). Catalysed by 3-oxoacyl-[acyl-carrier protein] reductase: CQ02_14430.
Step 27: (3R)-3-Hydroxypalmitoyl-[acyl-carrier protein] <=> trans-Hexadec-2-enoyl-[acp]. (3R)-3-Hydroxypalmitoyl-[acyl-carrier protein] <=> trans-Hexadec-2-enoyl-[acp] + H2O (R04544, EC 4.2.1.59). Catalysed by 3-hydroxyacyl-[acyl-carrier-protein] dehydratase: CQ02_12810.
Step 28: trans-Hexadec-2-enoyl-[acp] <=> Hexadecanoyl-[acp]. Hexadecanoyl-[acp] + NAD+ <=> trans-Hexadec-2-enoyl-[acp] + NADH + H+ (R04969, EC 1.3.1.9). Catalysed by enoyl-[acyl-carrier protein] reductase I: CQ02_05065; enoyl-[acyl-carrier protein] reductase II: CQ02_04245. Alternatively: Hexadecanoyl-[acp] + NADP+ <=> trans-Hexadec-2-enoyl-[acp] + NADPH + H+ (R04970, EC 1.3.1.10, 1.3.1.104). Catalysed by enoyl-[acyl-carrier protein] reductase I: CQ02_05065; enoyl-[acyl-carrier protein] reductase III: CQ02_08775.

[Fatty acid biosynthesis, initiation (module M00082, complete in this genome)]
Step 1: Acetyl-CoA <=> Malonyl-CoA. ATP + Acetyl-CoA + HCO3- <=> ADP + Orthophosphate + Malonyl-CoA (R00742, EC 6.4.1.2). Catalysed by acetyl-CoA carboxylase, biotin carboxylase subunit: CQ02_06975; acetyl-CoA carboxylase carboxyl transferase subunit alpha: CQ02_08060; acetyl-CoA carboxylase carboxyl transferase subunit beta: CQ02_08065; acetyl-CoA carboxylase biotin carboxyl carrier protein: CQ02_06970.
Step 2: Malonyl-CoA => Malonyl-[acyl-carrier protein]. Malonyl-CoA + Acyl-carrier protein <=> CoA + Malonyl-[acyl-carrier protein] (R01626, EC 2.3.1.39). Catalysed by [acyl-carrier-protein] S-malonyltransferase: CQ02_09390.
Step 3: From the substrate of step 1: Acetyl-CoA => Acetyl-[acyl-carrier protein]. Reaction R01624. No gene is listed for this step.
Step 4: Acetyl-[acyl-carrier protein] + Malonyl-[acyl-carrier protein] => Acetoacetyl-[acp]. Reaction R04355 (CQ02_11425), as in step 1 of module M00083.
  Alternative to steps 3-4: Acetyl-CoA + Malonyl-[acyl-carrier protein] => Acetoacetyl-[acp]. Acetyl-CoA + Malonyl-[acyl-carrier protein] <=> Acetoacetyl-[acp] + CoA + CO2 (R10707, EC 2.3.1.180). Catalysed by 3-oxoacyl-[acyl-carrier-protein] synthase III: CQ02_11430.

[Further reactions]
  Acyl-[acyl-carrier protein] + Malonyl-[acyl-carrier protein] => 3-Oxoacyl-[acyl-carrier protein]. Acyl-[acyl-carrier protein] + Malonyl-[acyl-carrier protein] <=> 3-Oxoacyl-[acyl-carrier protein] + CO2 + Acyl-carrier protein (R02768, EC 2.3.1.179). Catalysed by 3-oxoacyl-[acyl-carrier-protein] synthase II: CQ02_11425.
  3-Oxoacyl-[acyl-carrier protein] <=> (3R)-3-Hydroxyacyl-[acyl-carrier protein]. (3R)-3-Hydroxyacyl-[acyl-carrier protein] + NADP+ <=> 3-Oxoacyl-[acyl-carrier protein] + NADPH + H+ (R02767, EC 1.1.1.100). Catalysed by 3-oxoacyl-[acyl-carrier protein] reductase: CQ02_14430.
  (3R)-3-Hydroxyacyl-[acyl-carrier protein] <=> trans-2,3-Dehydroacyl-[acyl-carrier protein]. (3R)-3-Hydroxyacyl-[acyl-carrier protein] <=> trans-2,3-Dehydroacyl-[acyl-carrier protein] + H2O (R10208, EC 4.2.1.59). Catalysed by 3-hydroxyacyl-[acyl-carrier-protein] dehydratase: CQ02_12810.
  trans-2,3-Dehydroacyl-[acyl-carrier protein] <=> Acyl-[acyl-carrier protein]. Acyl-[acyl-carrier protein] + NAD+ <=> trans-2,3-Dehydroacyl-[acyl-carrier protein] + NADH + H+ (R01403, EC 1.3.1.9). Catalysed by enoyl-[acyl-carrier protein] reductase I: CQ02_05065; enoyl-[acyl-carrier protein] reductase II: CQ02_04245.
  trans-2,3-Dehydroacyl-[acyl-carrier protein] <=> Acyl-[acyl-carrier protein]. Acyl-[acyl-carrier protein] + NADP+ <=> trans-2,3-Dehydroacyl-[acyl-carrier protein] + NADPH + H+ (R01404, EC 1.3.1.10, 1.3.1.104). Catalysed by enoyl-[acyl-carrier protein] reductase I: CQ02_05065; enoyl-[acyl-carrier protein] reductase III: CQ02_08775.
  Hexadecanoyl-[acp] + Malonyl-[acyl-carrier protein] => 3-Oxostearoyl-[acp]. Hexadecanoyl-[acp] + Malonyl-[acyl-carrier protein] <=> 3-Oxostearoyl-[acp] + Acyl-carrier protein + CO2 (R07762, EC 2.3.1.179). Catalysed by 3-oxoacyl-[acyl-carrier-protein] synthase II: CQ02_11425.
  3-Oxostearoyl-[acp] <=> (3R)-3-Hydroxyoctadecanoyl-[acyl-carrier protein]. 3-Oxostearoyl-[acp] + NADPH + H+ <=> (3R)-3-Hydroxyoctadecanoyl-[acyl-carrier protein] + NADP+ (R07763, EC 1.1.1.100). Catalysed by 3-oxoacyl-[acyl-carrier protein] reductase: CQ02_14430.
  (3R)-3-Hydroxyoctadecanoyl-[acyl-carrier protein] <=> (2E)-Octadecenoyl-[acp]. (3R)-3-Hydroxyoctadecanoyl-[acyl-carrier protein] <=> (2E)-Octadecenoyl-[acp] + H2O (R07764, EC 2.3.1.-, 4.2.1.-). Catalysed by 3-hydroxyacyl-[acyl-carrier-protein] dehydratase: CQ02_12810.
  (2E)-Octadecenoyl-[acp] <=> Octadecanoyl-[acyl-carrier protein]. (2E)-Octadecenoyl-[acp] + NADH + H+ <=> Octadecanoyl-[acyl-carrier protein] + NAD+ (R07765, EC 1.3.1.9). Catalysed by enoyl-[acyl-carrier protein] reductase I: CQ02_05065; enoyl-[acyl-carrier protein] reductase II: CQ02_04245.

[Modules complete in this genome]
  Fatty acid biosynthesis, initiation (M00082)
  Fatty acid biosynthesis, elongation (M00083)
